Butanoate metabolism in Clostridium butyricum
Subsystem of Clostridium_butyricum_strain_KNU-L09_SEED_model (Waschina/gapseqEval), a genome-scale metabolic model of Clostridium butyricum. It holds 3 reactions and 4 genes.
The model file names no subsystems; reactions are grouped by the subsystem or pathway that their identifiers have in BiGG, VMH, KEGG or MetaCyc, so a group may be only a fragment of its pathway.

- NAD + BDOH <-> NADH + H+ + ACTN in the cytosol_0. R Butane 2 3 diol NAD plus oxidoreductase (EC 1.1.1.4), encoded by fig|1492.48.peg.1148.
- ACTN <-> (S)-Acetoin in the cytosol_0. Acetoin racemase (EC 5.1.2.4), encoded by fig|1492.48.peg.1432 or fig|1492.48.peg.2898.
- ATP + Butyrate <-> ADP + Butanoylphosphate in the cytosol_0. ATP butanoate 1 phosphotransferase (EC 2.7.2.7), encoded by fig|1492.48.peg.504.

Genes: fig|1492.48.peg.1148, fig|1492.48.peg.1432, fig|1492.48.peg.2898, fig|1492.48.peg.504